Pentose and glucuronate interconversions in Gardnerella vaginalis JCP7276
Subsystem of 1261058.4 (emmamglass/bacterialvaginosis_interactions), a genome-scale metabolic model of Gardnerella vaginalis JCP7276. It holds 8 reactions and 8 genes.
The model file names no subsystems; reactions are grouped by the subsystem or pathway that their identifiers have in BiGG, VMH, KEGG or MetaCyc, so a group may be only a fragment of its pathway.
Identifiers like est:DN752_12410 are KEGG genes, often of other species, which seem to stand in for this genome's matching genes.

1. 2-Dehydro-3-Deoxy-D-Pentonate Glycolaldehyde-Lyase (Pyruvate-Forming) (rxn01306_c), EC 4.1.2.28
   2-Dehydro-3-deoxy-D-xylonate <-> Pyruvate + Glycolaldehyde  (cytosol)
   Genes: est:DN752_12410 or gvh:HMPREF9231_0874

2. GALU (rxn38117_c), EC 2.7.7.9
   UTP + Glucose-1-phosphate <-> PPi + UDP-glucose  (cytosol)
   Genes: gvh:HMPREF9231_0746

3. ATP:D-ribulose 5-phosphotransferase (rxn15219_c), EC 2.7.1.16
   alpha-D-Ribulose + ATP <-> ADP + H+ + D-Ribulose5-phosphate  (cytosol)
   Genes: lpl:lp_3556

4. D-xylose aldose-ketose-isomerase (rxn38835_c), EC 5.3.1.5
   alpha-D-Xylose <-> D-Lyxulose  (cytosol)
   Genes: bad:BAD_0422

5. Xylulokinase (rxn32122_c), EC 2.7.1.17
   D-Lyxulose + ATP <-> D-Xylulose5-phosphate + ADP + H+  (cytosol)
   Genes: bgx:ESN35_08215

6. L-ribulose-5-phosphate 4-epimerase (rxn04082_c), EC 5.1.3.4
   L-ribulose-5-phosphate <-> D-Xylulose5-phosphate  (cytosol)
   Genes: gvg:HMPREF0421_20373

7. L-Arabinose aldose-ketose-isomerase (rxn15245_c), EC 5.3.1.4
   alpha-L-Arabinose <-> L-Ribulose  (cytosol)
   Genes: gvh:HMPREF9231_1181

8. ATP:L-ribulose 5-phosphotransferase (rxn01763_c), EC 2.7.1.16
   L-Ribulose + ATP <-> L-ribulose-5-phosphate + ADP + H+  (cytosol)
   Genes: lpl:lp_3556